A KEGG organism pathway
Organism: Mycobacterium marinum E11 (Prokaryotes > Bacteria > Actinomycetota > Mycobacterium)
Projected from a reference pathway through KEGG orthologs, so not all of it need apply to this organism.
Only part of this genome's gene assignments is listed here.

## Genes
xthA (MMARE11_06920): exodeoxyribonuclease III protein XthA [K01142; EC 3.1.11.2]
end (MMARE11_09510): endonuclease IV (apurinase) [K01151; EC 3.1.21.2]
tagA (MMARE11_40400): DNA-3-methyladenine glycosylase I TagA [K01246; EC 3.2.2.20]
ligA (MMARE11_16150): DNA ligase [NAD dependent] LigA [K01972; EC 6.5.1.2]
polA (MMARE11_23550): DNA polymerase I PolA [K02335; EC 2.7.7.7]
mutY (MMARE11_49040): adenine glycosylase MutY [K03575; EC 3.2.2.31]
ung (MMARE11_16560): uracil-DNA glycosylase Ung [K03648; EC 3.2.2.27]
mpg (MMARE11_24140): 3-methyladenine DNA glycosylase, Mpg [K03652; EC 3.2.2.21]
nei (MMARE11_12050): endonuclease VIII Nei [K05522; EC 3.2.2.-, 4.2.99.18]
MMARE11_36950: formamidopyrimidine-DNA glycosylase [K05522; EC 3.2.2.-, 4.2.99.18]
fpg (MMARE11_17040): formamidopyrimidine-DNA glycosylase Fpg [K10563; EC 3.2.2.23, 4.2.99.18]
MMARE11_43720: formamidopyrimidine-DNA glycosylase [K10563; EC 3.2.2.23, 4.2.99.18]
nth (MMARE11_49860): endonuclease III Nth [K10773; EC 3.2.2.-, 4.2.99.18]
alkA (MMARE11_38900): Ada regulatory protein AlkA [K13529; EC 3.2.2.21]
MMARE11_39920: conserved hypothetical protein [K21929; EC 3.2.2.27]

This pathway is Base excision repair - Mycobacterium marinum E11.
KEGG pathway mmae03410
Class: Genetic Information Processing > Replication and repair

Base excision repair (BER) is the predominant DNA damage repair pathway for the processing of small base lesions, derived from oxidation and alkylation damages. BER is normally defined as DNA repair initiated by lesion-specific DNA glycosylases and completed by either of the two sub-pathways: short-patch BER where only one nucleotide is replaced and long-patch BER where 2-13 nucleotides are replaced. Each sub-pathway of BER relies on the formation of protein complexes that assemble at the site of the DNA lesion and facilitate repair in a coordinated fashion. This process of complex formation appears to provide an increase in specificity and efficiency to the BER pathway, thereby facilitating the maintenance of genome integrity by preventing the accumulation of highly toxic repair intermediates.
